Glyoxylate and dicarboxylate metabolism in Flavonifractor plautii (metagenomic species pangenome msp_0213)
Subsystem of Gut microbiome atlas model msp_0213, a genome-scale metabolic model of Flavonifractor plautii (metagenomic species pangenome msp_0213). It holds 14 reactions.
The model file names no subsystems; reactions are grouped by the subsystem or pathway that their identifiers have in BiGG, VMH, KEGG or MetaCyc, so a group may be only a fragment of its pathway.

- Tartrate → H2O + Oxaloacetate in the cytosol. (R,R)-Tartrate hydro-lyase (EC 4.2.1.32, 4.2.1.81), no gene assigned.
- 4-Hydroxy-2-oxoglutarate → Pyruvate + Glyoxalate in the cytosol. 4-Hydroxy-2-oxoglutarate glyoxylate-lyase (EC 4.1.3.16, 4.1.1.3, 4.1.2.14), no gene assigned.
- NADPH + Glyoxalate + H+ → NADP + Glycolate in the cytosol. Glycolate:NADP+ oxidoreductase (EC 1.1.1.79, 1.1.1.26), no gene assigned.
- O2 + Glycolate → H2O2 + Glyoxalate in the cytosol. (S)-2-Hydroxy-acid:oxygen 2-oxidoreductase (EC 1.1.3.15), no gene assigned.
- NADH + Glyoxalate + H+ → NAD + Glycolate in the cytosol. Glycolate:NAD+ oxidoreductase (EC 1.1.1.26, 1.1.1.29), no gene assigned.
- NAD + Formate → NADH + CO2 in the cytosol. Formate:NAD+ oxidoreductase (EC 1.2.1.2), no gene assigned.
- NAD + Glycine + Tetrahydrofolate ⇌ NADH + CO2 + NH3 + 5-10-Methylenetetrahydrofolate in the cytosol. glycine synthase (EC 2.1.2.10), no gene assigned.
- NADH + H+ + Tartronate semialdehyde → NAD + Glycerate in the cytosol. (R)-Glycerate:NAD+ oxidoreductase (EC 1.1.1.60), no gene assigned.
- NADPH + H+ + Tartronate semialdehyde → NADP + Glycerate in the cytosol. (R)-Glycerate:NADP+ oxidoreductase (EC 1.1.1.60), no gene assigned.
- NAD + 1,2-Ethanediol ⇌ NADH + H+ + Glycolaldehyde in the cytosol. Glycol:NAD+ oxidoreductase (EC 1.1.1.77), no gene assigned.
- (R)-3-Hydroxybutanoyl-CoA ⇌ H2O + Crotonyl-CoA in the cytosol. (3R)-3-Hydroxybutanoyl-CoA hydro-lyase (EC 4.2.1.55), no gene assigned.
- O2 + D-Ribulose 1,5-bisphosphate → 2 H+ + 3-Phosphoglycerate + 2-Phosphoglycolate in the cytosol. D-Ribulose 1,5-bisphosphate carboxy-lyase (dimerizing) (EC 4.1.1.39), no gene assigned.
- H2O + 2-Phosphoglycolate → Phosphate + H+ + Glycolate in the cytosol. 2-Phosphoglycolate phosphohydrolase (EC 3.1.3.18), no gene assigned.
- 2-Oxoglutarate + L-Glutamine + 2 H+ + 2 Reducedferredoxin → 2 L-Glutamate + 2 Oxidizedferredoxin in the cytosol. L-Glutamate:ferredoxin oxidoreductase (transaminating) (EC 1.4.7.1), no gene assigned.